One subsystem of bin18.mdl (vicru93/Community-scale-metabolic-modelling-in-AD), a genome-scale metabolic model of an organism or community that the file does not name: 11 reactions and 14 genes.
The model file names no subsystems; reactions are grouped by the subsystem or pathway that their identifiers have in BiGG, VMH, KEGG or MetaCyc, so a group may be only a fragment of its pathway.

reaction | equation | compartment | EC | gene rule | PMID
ATP:pantothenate 4'-phosphotransferase | ATP + PAN -> ADP + H+ + 4-phosphopantothenate | cytosol | 2.7.1.33 | bin18.fa_assembly.RAST.CDS.1874 and bin18.fa_assembly.RAST.CDS.1855 and bin18.fa_assembly.RAST.CDS.1855_mRNA and bin18.fa_assembly.RAST.CDS.1874_mRNA | -
(R)-4'-Phosphopantothenate:L-cysteine ligase | CTP + L-Cysteine + 4-phosphopantothenate -> PPi + CMP + 2 H+ + (R)-4'-Phosphopantothenoyl-L-cysteine | cytosol | 6.3.2.5 | bin18.fa_assembly.RAST.CDS.1167 and bin18.fa_assembly.RAST.CDS.1168_mRNA and bin18.fa_assembly.RAST.CDS.1168 | -
N-[(R)-4'-Phosphopantothenoyl]-L-cysteine carboxy-lyase | H+ + (R)-4'-Phosphopantothenoyl-L-cysteine -> CO2 + Phosphopantetheine | cytosol | 4.1.1.36 | bin18.fa_assembly.RAST.CDS.1167 | -
ATP:pantetheine-4'-phosphate adenylyltransferase | ATP + Phosphopantetheine -> PPi + Dephospho-CoA | cytosol | 2.7.7.3 | bin18.fa_assembly.RAST.CDS.315 and bin18.fa_assembly.RAST.CDS.315_mRNA | -
(R)-4'-Phosphopantothenate:L-cysteine ligase | ATP + L-Cysteine + 4-phosphopantothenate -> PPi + AMP + 2 H+ + (R)-4'-Phosphopantothenoyl-L-cysteine | cytosol | 6.3.2.5, 6.3.2.51 | bin18.fa_assembly.RAST.CDS.1167 and bin18.fa_assembly.RAST.CDS.1168_mRNA and bin18.fa_assembly.RAST.CDS.1168 | -
ATP:pantothenate 4'-phosphotransferase | ATP + N-Pantothenoylcysteine -> ADP + H+ + (R)-4'-Phosphopantothenoyl-L-cysteine | cytosol | 2.7.1.33 | bin18.fa_assembly.RAST.CDS.1874 and bin18.fa_assembly.RAST.CDS.1855 and bin18.fa_assembly.RAST.CDS.1855_mRNA and bin18.fa_assembly.RAST.CDS.1874_mRNA | -
ATP:pantothenate 4'-phosphotransferase | ATP + Pantetheine -> ADP + H+ + Phosphopantetheine | cytosol | 2.7.1.33, 2.7.1.34 | bin18.fa_assembly.RAST.CDS.1874 and bin18.fa_assembly.RAST.CDS.1855 and bin18.fa_assembly.RAST.CDS.1855_mRNA and bin18.fa_assembly.RAST.CDS.1874_mRNA | -
2,3-Dihydroxy-3-methylbutanoate:NADP+ oxidoreductase (isomerizing) | NADPH + H+ + ALCTT <-> NADP + 2,3-Dihydroxy-isovalerate | cytosol | 1.1.1.86 | bin18.fa_assembly.RAST.CDS.100 | -
2,3-Dihydroxy-3-methylbutanoate hydro-lyase | 2,3-Dihydroxy-isovalerate -> H2O + 3-Methyl-2-oxobutanoate | cytosol | 4.2.1.9 | bin18.fa_assembly.RAST.CDS.101_mRNA and bin18.fa_assembly.RAST.CDS.101 | -
5,10-Methylenetetrahydrofolate:3-methyl-2-oxobutanoate hydroxymethyltransferase | H2O + 3-Methyl-2-oxobutanoate + 5-10-Methylenetetrahydrofolate <-> Tetrahydrofolate + 2-Dehydropantoate | cytosol | 2.1.2.11 | bin18.fa_assembly.RAST.CDS.1308_mRNA and bin18.fa_assembly.RAST.CDS.1308 | -
CoA:apo-[acyl-carrier-protein] pantetheinephosphotransferase | CoA + apo-ACP -> Adenosine 3-5-bisphosphate + ACP | cytosol | 2.7.8.7, 2.7.8.- | - | -

Subsystem: Pantothenate and CoA biosynthesis